Leucine Biosynthesis (SMP0394915)

Organism: Klebsiella pneumoniae MGH 78578
Category: Metabolite Pathway / Metabolic
Propagated by homology from SMP0000831

Summary
Leucine biosynthesis involves a five-step conversion process starting with the valine precursor 2-keto-isovalerate interacting with acetyl-CoA and water through a 2-isopropylmalate synthase resulting in Coenzyme A, hydrogen Ion and 2-isopropylmalic acid. The latter compound reacts with isopropylmalate isomerase which dehydrates the compound resulting in a Isopropylmaleate. This compound reacts with water through a isopropylmalate isomerase resulting in 3-isopropylmalate. This compound interacts with a NAD-driven D-malate / 3-isopropylmalate dehydrogenase results in 2-isopropyl-3-oxosuccinate. This compound interacts spontaneously with hydrogen resulting in the release of carbon dioxide and ketoleucine. Ketoleucine interacts in a reversible reaction with L-glutamic acid through a branched-chain amino-acid aminotransferase resulting in Oxoglutaric acid and L-leucine. L-leucine can then be exported outside the cytoplasm through a transporter: L-amino acid efflux transporter. In the final step, ketoleucine can be catalyzed to form L-leucine by branched-chain amino-acid aminotransferase (IlvE) and tyrosine aminotransferase (TryB). L-Glutamic acid can also be transformed into oxoglutaric acid by these two enzymes. Tyrosine aminotransferase can be suppressed by lecuine, and inhibited by 2-keto-isovarlerate and its end product, tyrosine. 2-ketoisocaproate can not be introduced if 2-keto-isovarlerate inhibit TyrB and IlvE is absent.